Tyrosine Biosynthesis (PW327337)

Organism: Mesorhizobium loti MAFF303099
Category: Metabolic
Propagated by homology from PW000806

Summary
Tyrosine is one of the amino acid used in protein synthesis. The tyrosine biosynthesis pathways is connected with the chorismate biosynthesis pathway. Chorismate biosynthesis produce the chorismate, which can further be converted to prephenate by T-protein. Combined with cofactor, NAD, prephenate has been further converted to 4-Hydroxyphenylpyruvic acid by T-protein with generated NADH and carbon dioxide. Tyrosine aminotransferase catalyzes 4-Hydroxyphenylpyruvic acid to tyrosine, and also converts glutamic acid to oxoglutaric acid. Tyrosine will be further catalyzed into various molecules such as 2-iminoacetate, p-Cresol, 5'Deoxyadenosine and L-Methionine; or it will be exported from cell via the lysine exporter.